nucleoside and nucleotide degradation (archaea) in Archaeoglobus fulgidus DSM 4304
Subsystem of No description (dengxiao01/model_contorl), a genome-scale metabolic model of Archaeoglobus fulgidus DSM 4304. It holds 4 reactions and 3 genes.
The model file names no subsystems; reactions are grouped by the subsystem or pathway that their identifiers have in BiGG, VMH, KEGG or MetaCyc, so a group may be only a fragment of its pathway.

1. mnxr114152, EC 2.4.2.57
   CMP + phosphate ⇌ alpha-D-ribose 1,5-bisphosphate + cytosine  (generic compartment 1)
   Genes: AF_RS06775 or AF_RS06780

2. mnxr114151, EC 2.4.2.57
   adenine + alpha-D-ribose 1,5-bisphosphate ⇌ AMP + phosphate  (generic compartment 1)
   Genes: AF_RS06775 or AF_RS06780

3. mnxr114153, EC 2.4.2.57
   UMP + phosphate ⇌ uracil + alpha-D-ribose 1,5-bisphosphate  (generic compartment 1)
   Genes: AF_RS06775 or AF_RS06780

4. mnxr191187, EC 5.3.1.29
   D-ribulose 1,5-bisphosphate ⇌ alpha-D-ribose 1,5-bisphosphate  (generic compartment 1)
   Genes: AF_RS10245

Genes: AF_RS06775, AF_RS06780, AF_RS10245